One subsystem of Model Exported from COBRA Toolbox (hongzhonglu/yeast_GEM_multi_omics_analysis), a genome-scale metabolic model of Saccharomyces cerevisiae S288C: 13 reactions and 16 genes.

1. 5'-nucleotidase (CMP)
   CMP + H2O => cytidine + phosphate  (cytoplasm)
   Genes: PHM8 or SDT1

2. 5'-nucleotidase (UMP)
   H2O + UMP => phosphate + uridine  (cytoplasm)
   Genes: PHM8 or SDT1

3. NAD nucleosidase nuclear
   H2O + NAD => ADP-ribose + H+ + nicotinamide  (cytoplasm)
   Genes: SIR2 or HST4 or HST1 or HST3 or HST2

4. NAD synthase
   ATP + deamido-NAD(+) + H2O + L-glutamine <=> AMP + diphosphate + H+ + L-glutamate + NAD  (cytoplasm)
   Genes: QNS1

5. NADH kinase
   ATP + NADH => ADP + H+ + NADPH  (cytoplasm)
   Genes: YEF1 or UTR1

6. NAPRtase
   ATP + H+ + nicotinate + PRPP => ADP + diphosphate + nicotinic acid D-ribonucleotide + phosphate  (cytoplasm)
   Genes: NPT1

7. nicotinamidase
   H2O + nicotinamide => ammonium + nicotinate  (cytoplasm)
   Genes: PNC1

8. NAPRtase
   ATP + H+ + nicotinate + PRPP => ADP + diphosphate + nicotinic acid D-ribonucleotide + phosphate  (cytoplasm)
   Genes: NPT1

9. nicotinate-nucleotide adenylyltransferase
   ATP + H+ + nicotinic acid D-ribonucleotide => deamido-NAD(+) + diphosphate  (cytoplasm)
   Genes: NMA2 or NMA1

10. NAD synthase
   ATP + deamido-NAD(+) + H2O + L-glutamine => AMP + diphosphate + H+ + L-glutamate + NAD  (cytoplasm)
   Genes: QNS1

11. nicotinamide N-methyltransferase
   nicotinamide + S-adenosyl-L-methionine => 1-methylnicotinamide + S-adenosyl-L-homocysteine  (cytoplasm)
   Genes: NNT1

12. nicotinate-nucleotide diphosphorylase (carboxylating)
   2 H+ + PRPP + quinolinate => CO2 + diphosphate + nicotinic acid D-ribonucleotide  (cytoplasm)
   Genes: BNA6

13. nicotinate-nucleotide diphosphorylase (carboxylating)
   2 H+ + PRPP + quinolinate => CO2 + diphosphate + nicotinic acid D-ribonucleotide  (cytoplasm)
   Genes: BNA6

Subsystem: Nicotinate and nicotinamide metabolism